One subsystem of Mergem of draft translated to metanetx (mergem v1.1.0) (natJimenez/eukaryo_methods), a genome-scale metabolic model of an organism or community that the file does not name: 4 reactions and 4 genes.
The model file names no subsystems; reactions are grouped by the subsystem or pathway that their identifiers have in BiGG, VMH, KEGG or MetaCyc, so a group may be only a fragment of its pathway.

reaction | equation | compartment | EC | gene rule | PMID
3-demethylubiquinol 3-O-methyltransferase | S-adenosyl-L-methionine + 3-demethylubiquinol-9 -> H+ + ubiquinol-9 + S-adenosyl-L-homocysteine | cytosol | - | gp_EGV__NINE____TWO____THREE____FOUR____NINE______FOUR____SIX______ONE__ or gp_EGV__NINE____EIGHT____SEVEN____NINE____ONE______FOUR____SIX______ONE__ | -
4-hydroxybenzoate-nonaprenyl transferase | all-trans-nonaprenyl diphosphate + 4-hydroxybenzoate -> 3-nonaprenyl-4-hydroxybenzoate + diphosphate | cytosol | - | gp_EGV__NINE____EIGHT____NINE____ONE____THREE______FOUR____SIX______ONE__ | -
RXN-9242 | S-adenosyl-L-methionine + 2-methoxy-6-all trans-nonaprenyl-1,4-benzoquinol -> H+ + 6-methoxy-3-methyl-2-all-trans-nonaprenyl-1,4-benzoquinol + S-adenosyl-L-homocysteine | cytosol | - | gp_EGW__ONE____ZERO____FIVE____EIGHT____NINE______FOUR____SIX______ONE__ | -
nonaprenyldihydroxybenzoate methyltransferase | S-adenosyl-L-methionine + 3,4-dihydroxy-5-all-trans-nonaprenylbenzoate -> H+ + 3-methoxy-4-hydroxy-5-all-trans-nonaprenylbenzoate + S-adenosyl-L-homocysteine | cytosol | - | gp_EGV__NINE____TWO____THREE____FOUR____NINE______FOUR____SIX______ONE__ or gp_EGV__NINE____EIGHT____SEVEN____NINE____ONE______FOUR____SIX______ONE__ | -

Genes: gp_EGV__NINE____TWO____THREE____FOUR____NINE______FOUR____SIX______ONE__, gp_EGV__NINE____EIGHT____SEVEN____NINE____ONE______FOUR____SIX______ONE__, gp_EGV__NINE____EIGHT____NINE____ONE____THREE______FOUR____SIX______ONE__, gp_EGW__ONE____ZERO____FIVE____EIGHT____NINE______FOUR____SIX______ONE__

Subsystem: ubiquinol-9 biosynthesis (eukaryotic)